A KEGG organism pathway
Organism: Arthrobacter sp. YN (Prokaryotes > Bacteria > Actinomycetota > Arthrobacter)
Projected from a reference pathway through KEGG orthologs, so not all of it need apply to this organism.

Reaction sequence 1:
1. Dimethylallyl diphosphate + Isopentenyl diphosphate => Geranyl diphosphate. Dimethylallyl diphosphate + Isopentenyl diphosphate <=> Diphosphate + Geranyl diphosphate (R01658, EC 2.5.1.1). Catalysed by geranylgeranyl diphosphate synthase, type I: CGK93_08765; geranylgeranyl diphosphate synthase, type II: CGK93_01865.
2. Geranyl diphosphate + Isopentenyl diphosphate => trans,trans-Farnesyl diphosphate. Geranyl diphosphate + Isopentenyl diphosphate <=> Diphosphate + trans,trans-Farnesyl diphosphate (R02003, EC 2.5.1.10). Catalysed by geranylgeranyl diphosphate synthase, type I: CGK93_08765; geranylgeranyl diphosphate synthase, type II: CGK93_01865.
3. trans,trans-Farnesyl diphosphate + Isopentenyl diphosphate => Geranylgeranyl diphosphate. trans,trans-Farnesyl diphosphate + Isopentenyl diphosphate <=> Diphosphate + Geranylgeranyl diphosphate (R02061, EC 2.5.1.29). Catalysed by geranylgeranyl diphosphate synthase, type I: CGK93_08765; geranylgeranyl diphosphate synthase, type II: CGK93_01865.

Reaction sequence 2 (genes listed for only part of it):
1. D-Glyceraldehyde 3-phosphate + Pyruvate <=> 1-Deoxy-D-xylulose 5-phosphate. Reaction R05636. No gene is listed for this step.
2. 1-Deoxy-D-xylulose 5-phosphate => 2-C-Methyl-D-erythritol 4-phosphate. 2-C-Methyl-D-erythritol 4-phosphate + NADP+ <=> 1-Deoxy-D-xylulose 5-phosphate + NADPH + H+ (R05688, EC 1.1.1.267). Catalysed by 1-deoxy-D-xylulose-5-phosphate reductoisomerase: CGK93_07975.
3. 2-C-Methyl-D-erythritol 4-phosphate => 4-(Cytidine 5'-diphospho)-2-C-methyl-D-erythritol. 2-C-Methyl-D-erythritol 4-phosphate + CTP <=> 4-(Cytidine 5'-diphospho)-2-C-methyl-D-erythritol + Diphosphate (R05633, EC 2.7.7.60). Catalysed by 2-C-methyl-D-erythritol 4-phosphate cytidylyltransferase: CGK93_04560.
4. 4-(Cytidine 5'-diphospho)-2-C-methyl-D-erythritol => 2-Phospho-4-(cytidine 5'-diphospho)-2-C-methyl-D-erythritol. 4-(Cytidine 5'-diphospho)-2-C-methyl-D-erythritol + ATP <=> 2-Phospho-4-(cytidine 5'-diphospho)-2-C-methyl-D-erythritol + ADP (R05634, EC 2.7.1.148). Catalysed by 4-diphosphocytidyl-2-C-methyl-D-erythritol kinase: CGK93_07020.
5. 2-Phospho-4-(cytidine 5'-diphospho)-2-C-methyl-D-erythritol => 2-C-Methyl-D-erythritol 2,4-cyclodiphosphate. 2-Phospho-4-(cytidine 5'-diphospho)-2-C-methyl-D-erythritol <=> 2-C-Methyl-D-erythritol 2,4-cyclodiphosphate + CMP (R05637, EC 4.6.1.12). Catalysed by 2-C-methyl-D-erythritol 2,4-cyclodiphosphate synthase: CGK93_04565.
6. 2-C-Methyl-D-erythritol 2,4-cyclodiphosphate => 1-Hydroxy-2-methyl-2-butenyl 4-diphosphate. 2-C-Methyl-D-erythritol 2,4-cyclodiphosphate + 2 Reduced ferredoxin <=> 1-Hydroxy-2-methyl-2-butenyl 4-diphosphate + H2O + 2 Oxidized ferredoxin (R08689, EC 1.17.7.1). Catalysed by (E)-4-hydroxy-3-methylbut-2-enyl-diphosphate synthase: CGK93_07990. Alternatively: 1-Hydroxy-2-methyl-2-butenyl 4-diphosphate + H2O + Oxidized flavodoxin <=> 2-C-Methyl-D-erythritol 2,4-cyclodiphosphate + Reduced flavodoxin (R10859, EC 1.17.7.3). Catalysed by (E)-4-hydroxy-3-methylbut-2-enyl-diphosphate synthase: CGK93_07990.
7. 1-Hydroxy-2-methyl-2-butenyl 4-diphosphate => Isopentenyl diphosphate. 1-Hydroxy-2-methyl-2-butenyl 4-diphosphate + 2 Reduced ferredoxin + 2 H+ <=> Isopentenyl diphosphate + 2 Oxidized ferredoxin + H2O (R05884, EC 1.17.7.4). Catalysed by 4-hydroxy-3-methylbut-2-en-1-yl diphosphate reductase: CGK93_16165.
8. Isopentenyl diphosphate <=> Dimethylallyl diphosphate (R01123, EC 5.3.3.2). Catalysed by isopentenyl-diphosphate Delta-isomerase: CGK93_01870.

Further reactions:
* Acetyl-CoA <=> Acetoacetyl-CoA. 2 Acetyl-CoA <=> CoA + Acetoacetyl-CoA (R00238, EC 2.3.1.9). Catalysed by acetyl-CoA C-acetyltransferase: CGK93_12465, CGK93_16875, CGK93_02385.
* Geranyl diphosphate + Isopentenyl diphosphate => 2-cis,6-trans-Farnesyl diphosphate. Geranyl diphosphate + Isopentenyl diphosphate <=> 2-cis,6-trans-Farnesyl diphosphate + Diphosphate (R08528, EC 2.5.1.68). Catalysed by short-chain Z-isoprenyl diphosphate synthase: CGK93_06805.
* 1-Hydroxy-2-methyl-2-butenyl 4-diphosphate => Dimethylallyl diphosphate. Dimethylallyl diphosphate + 2 Oxidized ferredoxin + H2O <=> 1-Hydroxy-2-methyl-2-butenyl 4-diphosphate + 2 Reduced ferredoxin + 2 H+ (R08210, EC 1.17.7.4). Catalysed by 4-hydroxy-3-methylbut-2-en-1-yl diphosphate reductase: CGK93_16165.
* trans,trans-Farnesyl diphosphate => di-trans,poly-cis-Undecaprenyl diphosphate. trans,trans-Farnesyl diphosphate + 8 Isopentenyl diphosphate <=> di-trans,poly-cis-Undecaprenyl diphosphate + 8 Diphosphate (R06447, EC 2.5.1.31). Catalysed by undecaprenyl diphosphate synthase: CGK93_12970.

Compounds on the reference map, across all species:
Pyruvate; Acetyl-CoA; D-Glyceraldehyde 3-phosphate; Isopentenyl diphosphate; Dimethylallyl diphosphate; Acetoacetyl-CoA; Geranyl diphosphate; Geranylgeranyl diphosphate; (S)-3-Hydroxy-3-methylglutaryl-CoA; (R)-Mevalonate; trans,trans-Farnesyl diphosphate; (R)-5-Phosphomevalonate; (2E,6E)-Farnesol; (R)-5-Diphosphomevalonate; all-trans-Hexaprenyl diphosphate; cis-1,4-Polyisoprene; 2-trans,6-trans-Farnesal; all-trans-Nonaprenyl diphosphate; all-trans-Octaprenyl diphosphate; all-trans-Heptaprenyl diphosphate; Protein C-terminal S-farnesyl-L-cysteine; di-trans,poly-cis-Undecaprenyl diphosphate; Protein C-terminal S-farnesyl-L-cysteine methyl ester; Phytyl diphosphate; ditrans,polycis-Polyprenyl diphosphate; Polyprenol; 2-C-Methyl-D-erythritol 4-phosphate; 4-(Cytidine 5'-diphospho)-2-C-methyl-D-erythritol; 2-Phospho-4-(cytidine 5'-diphospho)-2-C-methyl-D-erythritol; 1-Deoxy-D-xylulose 5-phosphate; 2-C-Methyl-D-erythritol 2,4-cyclodiphosphate; 1-Hydroxy-2-methyl-2-butenyl 4-diphosphate; Isoprene; 2-cis,6-trans-Farnesyl diphosphate; all-trans-Decaprenyl diphosphate; trans,octacis-Decaprenyl diphosphate; Farnesylcysteine; 2-cis,6-cis-Farnesyl diphosphate; tritrans,heptacis-Undecaprenyl diphosphate; trans,polycis-Polyprenyl diphosphate; S-Farnesyl protein; trans,trans-Farnesyl phosphate; Isopentenyl phosphate; (R)-Mevalonate 3-phosphate; (R)-Mevalonate 3,5-bisphosphate; trans-Anhydromevalonate 5-phosphate

Name of this pathway: Terpenoid backbone biosynthesis - Arthrobacter sp. YN
KEGG pathway arn00900
Class: Metabolism > Metabolism of terpenoids and polyketides

Terpenoids, also known as isoprenoids, are a large class of natural products consisting of isoprene (C5) units. There are two biosynthetic pathways, the mevalonate pathway and the non-mevalonate pathway or the MEP/DOXP pathway, for the terpenoid building blocks: isopentenyl diphosphate (IPP) and dimethylallyl diphosphate (DMAPP). The action of prenyltransferases then generates higher-order building blocks: geranyl diphosphate (GPP), farsenyl diphosphate (FPP), and geranylgeranyl diphosphate (GGPP), which are the precursors of monoterpenoids (C10), sesquiterpenoids (C15), and diterpenoids (C20), respectively. Condensation of these building blocks gives rise to the precursors of sterols (C30) and carotenoids (C40). The MEP/DOXP pathway is absent in higher animals and fungi, but in green plants the MEP/DOXP and mevalonate pathways co-exist in separate cellular compartments. The MEP/DOXP pathway, operating in the plastids, is responsible for the formation of essential oil monoterpenes and linalyl acetate, some sesquiterpenes, diterpenes, and carotenoids and phytol. The mevalonate pathway, operating in the cytosol, gives rise to triterpenes, sterols, and most sesquiterpenes.

Modules complete in this genome:
* C10-C20 isoprenoid biosynthesis, bacteria (M00364)
* C10-C20 isoprenoid biosynthesis, archaea (M00365)

Related pathways:
* Glycolysis / Gluconeogenesis; Ubiquinone and other terpenoid-quinone biosynthesis; Cysteine and methionine metabolism; Carotenoid biosynthesis
